Shewanella_pealeana_ATCC_700345_SEED_model (yw595/SEED): Glycerol and Glycerol-3-phosphate Uptake and Utilization
Organism: Shewanella pealeana ATCC 700345
7 reactions and 5 genes.

- HCN + H2S2O3 <-> Sulfite + Thiocyanate in the cytosol. thiosulfate:cyanide sulfurtranserase (EC 2.8.1.1), encoded by peg.94.
- ATP + Glycerol <-> ADP + Glycerol-3-phosphate in the cytosol. ATP:glycerol 3-phosphotransferase (EC 2.7.1.30), encoded by peg.3300.
- H2O + Glycerophosphoethanolamine <-> Glycerol-3-phosphate + Aminoethanol in the cytosol. sn-Glycero-3-phosphoethanolamine glycerophosphohydrolase (EC 3.1.4.46), encoded by peg.3065.
- NAD + Glycerol-3-phosphate <-> NADH + H+ + Glycerone-phosphate in the cytosol. sn-Glycerol-3-phosphate:NAD+ 2-oxidoreductase (EC 1.1.1.8), encoded by peg.3659.
- FAD + Glycerol-3-phosphate <-> Glycerone-phosphate + FADH2 in the cytosol. sn-Glycerol-3-phosphate:(acceptor) 2-oxidoreductase (EC 1.1.99.5), encoded by peg.661.
- NADP + Glycerol-3-phosphate <-> NADPH + H+ + Glycerone-phosphate in the cytosol. sn-Glycerol-3-phosphate:NADP+ 2-oxidoreductase (EC 1.1.1.94), encoded by peg.3659.
- H2O + Glycerophosphocholine <-> Glycerol-3-phosphate + Choline in the cytosol. sn-Glycero-3-phosphocholine glycerophosphohydrolase (EC 3.1.4.46), encoded by peg.3065.